Phosphatidylethanolamine Biosynthesis PE(18:3(9Z,12Z,15Z)/22:2(13Z,16Z)) (SMP0015367, PW016239)

Organism: Homo sapiens
Category: Metabolite Pathway / Metabolic

Description:
Phosphatidylethanolamines (PE) are a class of phospholipids that incorporate a phosphoric acid headgroup into a diacylglycerol backbone. They are the second most abundant phospholipid in eukaryotic cell membranes, and contrary to phosphatidylcholine, it is concentrated with phosphatidylserine in the cell membrane's inner leaflet. In Homo sapiens, there exist two phosphatidylethanolamine biosynthesis pathways. In the visualization, all enzymes that are dark green in colour are membrane-localized. The first pathway synthesizes phosphatidylethanolamine from ethanolamine via the Kennedy pathway. First, the cytosol-localized enzyme choline/ethanolamine kinase catalyzes the conversion of choline into phosphocholine. Second, choline-phosphate cytidylyltransferase, localized to the endoplasmic reticulum membrane, catalyzes the conversion of phosphocholine to CDP-choline. Last, choline/ethanolaminephosphotransferase catalyzes phosphatidylcholine biosynthesis from CDP-choline. It requires either magnesium or manganese ions as cofactors. Phosphatidylethanolamine is also synthesized from phosphatidylserine at the mitochondrial inner membrane by phosphatidylserine decarboxylase. Phosphatidylserine, itself, is synthesized using a base-exchange reaction with phosphatidylcholine. This reaction is catalyzed by phosphatidylserine synthase which is located in the endoplasmic reticulum membrane.

Steps:
1. Ethanolamine + Adenosine triphosphate => Adenosine diphosphate + Hydrogen Ion + O-Phosphoethanolamine; enzyme: Choline kinase alpha (CHKA); EC 2.7.1.82
2. Cytidine triphosphate + O-Phosphoethanolamine => CDP-Ethanolamine + Pyrophosphate; enzyme: Ethanolamine-phosphate cytidylyltransferase (PCYT2); EC 2.7.7.14
3. CDP-Ethanolamine + DG(18:3(9Z,12Z,15Z)/22:2(13Z,16Z)/0:0) => Cytidine monophosphate + PE(18:3(9Z,12Z,15Z)/22:2(13Z,16Z)); enzyme: Choline/ethanolaminephosphotransferase 1 (CEPT1)
4. PC(18:3(9Z,12Z,15Z)/22:2(13Z,16Z)) + L-Serine => Choline + PS(18:3(9Z,12Z,15Z)/22:2(13Z,16Z)); enzyme: Phosphatidylserine synthase 1 (PTDSS1); EC 2.7.8.-
5. PS(18:3(9Z,12Z,15Z)/22:2(13Z,16Z)) => PE(18:3(9Z,12Z,15Z)/22:2(13Z,16Z)) + Carbon dioxide; enzyme: Phosphatidylserine decarboxylase proenzyme (PISD)

Linked pathways:
Phosphatidylcholine Biosynthesis via PC(18:3(9Z,12Z,15Z)/22:2(13Z,16Z))

Proteins:
Phosphatidylserine synthase 1 (PTDSS1, P48651); Phosphatidylserine decarboxylase proenzyme (PISD, Q9UG56); Ethanolamine-phosphate cytidylyltransferase (PCYT2, Q99447); Choline/ethanolaminephosphotransferase 1 (CEPT1, Q9Y6K0); Choline kinase alpha (CHKA, P35790)

Metabolites:
Adenosine diphosphate; Adenosine triphosphate; CDP-Ethanolamine; Carbon dioxide; Choline; Cytidine monophosphate; Cytidine triphosphate; DG(18:3(9Z,12Z,15Z)/22:2(13Z,16Z)/0:0); Ethanolamine; Hydrogen Ion; L-Serine; O-Phosphoethanolamine; PC(18:3(9Z,12Z,15Z)/22:2(13Z,16Z)); PE(18:3(9Z,12Z,15Z)/22:2(13Z,16Z)); PS(18:3(9Z,12Z,15Z)/22:2(13Z,16Z)); Pyrophosphate

References:
PMID 22791820, PMID 10893425, PMID 19915674, PMID 1618328, PMID 16554811, PMID 15489334, PMID 9083101, PMID 14702039